Central Metabolism in Cryptobacterium curtum DSM 15641
Subsystem of EMBL GEMs Cryptobacterium curtum DSM 15641, a genome-scale metabolic model of Cryptobacterium curtum DSM 15641. It holds 3 reactions and 4 genes.
The model file names no subsystems; reactions are grouped by the subsystem or pathway that their identifiers have in BiGG, VMH, KEGG or MetaCyc, so a group may be only a fragment of its pathway.

1. Fumarate reductase / succinate dehydrogenase (irreversible) (periplasmic, membrane potential dissipating)
   Menaquinone 8 [cytosol] + Succinate [cytosol] + 2 H+ [periplasm] => Fumarate [cytosol] + 2 H+ [cytosol] + Menaquinol 8 [cytosol]
   Genes: WP_012803022.1 and WP_012803023.1 and WP_012803024.1

2. Pyruvate synthase
   CoA + Pyruvate + Ferredoxin (oxidized form 4:2) => Acetyl-CoA + CO2 + H+ + Ferredoxin (reduced form 4:2)  (cytosol)

3. Pyruvate,phosphate dikinase., EC 2.7.9.1
   ATP + Phosphate + Pyruvate => AMP + H+ + Phosphoenolpyruvate + Diphosphate  (cytosol)
   Genes: WP_012802461.1